Exchange and demand reactions in Lacticaseibacillus rhamnosus
Subsystem of Lactobacillus rhamnosus strain 313 (Tjmoutinho/Lactobacillus), a genome-scale metabolic model of Lacticaseibacillus rhamnosus. It holds 104 reactions.

Boundary reactions, extracellular, both ways: H+; L-methionine R-oxide; Pb; Glycine; L-alanylglycine; ala-L-Thr-L; ala-L-glu-L; Salicin; Cd2+; GLUM; D-Fructose; Glycerol-3-phosphate; H2O; Cu2+; D-Mannitol; Cys-Gly; GLCN; NH3; hexanesulfonate; Fe2+; Maltose; Glycerol; Gly-Met; Phosphate; L-Methionine; Choline sulfate; Zn2+; Choline; ala-L-asp-L; Sucrose; Melibiose; ethanesulfonate; Dulcose; Taurine; Gly-Phe; D-Serine; L-Serine; Xylose; D-Methionine; N-Acetyl-D-glucosamine; Butyro-betaine; Gly-Cys; Ursin; LACT; XAN; Gly-Gln; Riboflavin; Amylotriose; Sorbitol; D-Alanine; Mg; D-Mannose; Isethionate; butanesulfonate; L-Lysine; BET; Gly-Tyr; fe3; Na+; Mn2+; Co2+; ARSENOBETAINE; L-Methionine S-oxide; Hg2+; Ala-Leu; L-Cysteate; gly-asp-L; D-Glucose; MOPS; TRHL; crotonobetaine; Sulfoacetate; gly-pro-L; Maltohexaose; Gly-Leu; O2; gly-glu-L; methanesulfonate; Ala-Gln; Uracil; L-Glutamine; met-L-ala-L; gly-asn-L; K+; Ala-His; Thiamin; CELB; L-Inositol; CO2; ocdca; Sulfate; L-Tryptophan; Menaquinone 7; Heme; Cl-; L-Isoleucine; L-Valine; Nicotinamide ribonucleotide; PAN; Spermidine; Ca2+; Folate; L-Arginine.

Boundary reactions, cytosol, both ways: Biomass.